ArabidopsisCoreModel (emilpaulitz/PCM): Citrate cycle (TCA cycle)
Organism: Arabidopsis thaliana
6 reactions and 20 genes.
The model file names no subsystems; reactions are grouped by the subsystem or pathway that their identifiers have in BiGG, VMH, KEGG or MetaCyc, so a group may be only a fragment of its pathway.

1. SCA dehydrogenase (Q), EC 1.3.5.1
   Succinate + Ubiquinone => Fumarate + Ubiquinol  (mitochondrion)
   Genes: (SDH1-1 [AT5G66760] or SDH1-2 [AT2G18450]) and (SDH2-1 [AT3G27380] or SDH2-2 [AT5G40650] or SDH2-3 [AT5G65165]) and (SDH3-1 [AT5G09600] or SDH3-2 [AT4G32210]) and SDH4 [AT2G46505] and SDH5 [AT1G47420] and SDH6 [AT1G08480] and (SDH7 [AT3G47833] or SDH7 [AT5G62575]) and SDH8 [AT2G46390]

2. Mal dehydrogenase, EC 1.1.1.37
   NAD+ + Malate <=> H+ + NADH + Oxaloacetate  (mitochondrion)
   Genes: mMDH1 [AT1G53240] or mMDH2 [AT3G15020]

3. Cit synthase, EC 2.3.3.1
   Acetyl-Coenzyme A + Oxaloacetate + H2O => H+ + Coenzyme A + Citrate  (mitochondrion)
   Genes: ATCS [AT2G44350] or CSY5 [AT3G60100]

4. Aconitase dehydration, EC 4.2.1.3
   Citrate <=> H2O + cis-Aconitate  (mitochondrion)
   Genes: ACO1 [AT4G35830] or ACO3 [AT2G05710] or ACO2 [AT4G26970]

5. Aconitase hydration, EC 4.2.1.3
   H2O + cis-Aconitate <=> Isocitrate  (mitochondrion)
   Genes: ACO1 [AT4G35830] or ACO3 [AT2G05710] or ACO2 [AT4G26970]

6. Fum hydratase, EC 4.2.1.2
   H2O + Fumarate => Malate  (cytosol)
   Genes: FUM2 [AT5G50950]